B_wexlerae (DriesClose/Validation-PaRMMoSaHN): reductive TCA cycle I
Organism: an organism or community that the file does not name
26 reactions and 7 genes.

1. (S)-malate hydro-lyase (fumarate-forming) (rxn00799_c0), EC 4.2.1.2
   L-Malate <-> H2O + Fumarate  (cytosol)
   Genes: KMAKEL_05965

2. fumarate reductase (rxn08527_c0), EC 1.3.5.1
   Fumarate + Menaquinol 8 -> Succinate + Menaquinone 8  (cytosol)
   Genes: (KMAKEL_05360 or KMAKEL_16890) and KMAKEL_10790

3. Succinate:CoA ligase (ADP-forming) (rxn00285_c0), EC 6.2.1.5
   ATP + CoA + Succinate <-> Phosphate + ADP + Succinyl-CoA  (cytosol)

4. fumarate reductase complex (i.e. FRD, involved in anaerobic respiration, repressed in aerobic respiration) (rxn09272_c0), EC 1.3.5.1
   Succinate + Ubiquinone-8 -> Fumarate + Ubiquinol-8  (cytosol)
   Genes: KMAKEL_05360 or KMAKEL_16890

5. fumarate reductase (rxn08528_c0), EC 1.3.5.1
   Fumarate + 2-Demethylmenaquinol 8 -> Succinate + 2-Demethylmenaquinone 8  (cytosol)
   Genes: (KMAKEL_05360 or KMAKEL_16890) and KMAKEL_10790

6. Succinic dehydrogenase (rxn09417_c0), EC 1.3.5.1
   Succinate + Ubiquinone-6 -> Fumarate + Ubiquinol-6  (cytosol)
   Genes: KMAKEL_05360 or KMAKEL_16890

7. succinate dehydrogenase (menaquinol 7:0 proton) (rxn13706_c0), EC 1.3.5.1
   Fumarate [cytosol] + mql7 [extracellular space] <-> Succinate [cytosol] + Menaquinone 7 [extracellular space]
   Genes: (KMAKEL_05360 or KMAKEL_16890) and KMAKEL_10790

8. succinate dehydrogenase (methylmenaquinol 7: 0proton) (rxn13707_c0), EC 1.3.5.1
   Fumarate [cytosol] + methymenaquinol 7 [extracellular space] -> Succinate [cytosol] + methylmenaquinone 7 [extracellular space]
   Genes: (KMAKEL_05360 or KMAKEL_16890) and KMAKEL_10790

9. citrate hydroxymutase (rxn00973_c0), EC 4.2.1.3, 4.2.1.4
   Citrate <-> Isocitrate  (cytosol)
   Genes: KMAKEL_11535

10. Isocitrate:NADP+ oxidoreductase (decarboxylating) (rxn00198_c0), EC 1.1.1.42
   NADP + Isocitrate -> CO2 + 2-Oxoglutarate + NADPH  (cytosol)
   Genes: KMAKEL_16150

11. Isocitrate:NADP+ oxidoreductase (decarboxylating) (rxn01387_c0), EC 1.1.1.42
   NADP + Isocitrate <-> H+ + NADPH + Oxalosuccinate  (cytosol)
   Genes: KMAKEL_16150

12. oxalosuccinate carboxy-lyase (2-oxoglutarate-forming) (rxn00199_c0), EC 1.1.1.42
   H+ + Oxalosuccinate -> CO2 + 2-Oxoglutarate  (cytosol)
   Genes: KMAKEL_16150

13. Isocitrate:NADP+ oxidoreductase (rxn15278_c0), EC 1.1.1.42
   NADP + D-threo-Isocitric acid <-> H+ + NADPH + Oxalosuccinate  (cytosol)
   Genes: KMAKEL_16150

14. Isocitrate:NADP+ oxidoreductase (rxn15279_c0), EC 1.1.1.42
   NADP + D-erythro-Isocitric acid <-> H+ + NADPH + Oxalosuccinate  (cytosol)
   Genes: KMAKEL_16150

15. isocitrate hydro-lyase (cis-aconitate-forming) (rxn01388_c0), EC 4.2.1.3, 4.2.1.4
   Isocitrate <-> H2O + cis-Aconitate  (cytosol)
   Genes: KMAKEL_11535

16. citrate hydro-lyase (cis-aconitate-forming) (rxn00974_c0), EC 4.2.1.3, 4.2.1.4
   Citrate <-> H2O + cis-Aconitate  (cytosol)
   Genes: KMAKEL_11535

17. isocitrate hydro-lyase (cis-aconitate-forming) (rxn15280_c0), EC 4.2.1.3, 4.2.1.4
   D-threo-Isocitric acid <-> H2O + cis-Aconitate  (cytosol)
   Genes: KMAKEL_11535

18. isocitrate hydro-lyase (cis-aconitate-forming) (rxn15281_c0), EC 4.2.1.3, 4.2.1.4
   D-erythro-Isocitric acid <-> H2O + cis-Aconitate  (cytosol)
   Genes: KMAKEL_11535

19. Itaconate:CoA ligase (ADP-forming) (rxn01731_c0), EC 6.2.1.5
   H+ + ATP + CoA + Itaconate <-> Phosphate + ADP + Itaconyl-CoA  (cytosol)

20. citrate hydroxymutase (rxn15171_c0), EC 4.2.1.3, 4.2.1.4
   Citrate <-> D-threo-Isocitric acid  (cytosol)
   Genes: KMAKEL_11535

21. Isocitrate:NADP+ oxidoreductase (decarboxylating) (rxn15022_c0), EC 1.1.1.42
   NADP + D-threo-Isocitric acid -> CO2 + 2-Oxoglutarate + NADPH  (cytosol)
   Genes: KMAKEL_16150

22. citrate hydroxymutase (rxn15172_c0), EC 4.2.1.3, 4.2.1.4
   Citrate <-> D-erythro-Isocitric acid  (cytosol)
   Genes: KMAKEL_11535

23. Isocitrate:NADP+ oxidoreductase (decarboxylating) (rxn15023_c0), EC 1.1.1.42
   NADP + D-erythro-Isocitric acid -> CO2 + 2-Oxoglutarate + NADPH  (cytosol)
   Genes: KMAKEL_16150

24. pyruvate ferredoxin oxidoreductase (rxn05938_c0), EC 1.2.7.1, 1.2.7.2
   H+ + CO2 + Acetyl-CoA + 2 Reducedferredoxin <-> Pyruvate + CoA + 2 Oxidizedferredoxin  (cytosol)

25. PDH2 (rxn10951_c0), EC 1.2.7.1, 1.2.7.2
   2 H+ + Pyruvate + FMN + CoA -> CO2 + Acetyl-CoA + FMNH2  (cytosol)

26. 2-oxobutanoate:ferredoxin 2-oxidoreductase (CoA-propionylating) (rxn05940_c0), EC 1.2.7.1, 1.2.7.2
   CoA + 2-Oxobutyrate + 2 Oxidizedferredoxin -> H+ + CO2 + Propionyl-CoA + 2 Reducedferredoxin  (cytosol)
   Genes: KMAKEL_18900

Genes: KMAKEL_16150, KMAKEL_05965, KMAKEL_11535, KMAKEL_18900, KMAKEL_05360, KMAKEL_16890, KMAKEL_10790